# Metabolic pathways - Photorhabdus luminescens (part 6 of 9)
KEGG pathway plui01100
Organism: Photorhabdus luminescens (Prokaryotes > Bacteria > Enterobacteria > Photorhabdus)
The steps and any description are KEGG's general ones. This genome's genes are matched to them by orthology.

## GDP-DDmanHep biosynthesis, sedoheptulose-7P => GDP-DDmanHep (module M01028, partly present)
4) D-glycero-alpha-D-manno-Heptose 1-phosphate <=> GDP-D-glycero-alpha-D-manno-heptose. Reaction R09772. No gene is listed for this step.

## Zeaxanthin biosynthesis, lycopene => beta-carotene => zeaxanthin (module M01045, partly present)
1) Lycopene <=> gamma-Carotene (R05341, EC 5.5.1.19). Catalysed by lycopene beta-cyclase: crtY (CE143_02665).
2) gamma-Carotene <=> beta-Carotene (R03824, EC 5.5.1.19). Catalysed by lycopene beta-cyclase: crtY.
3) beta-Carotene => beta-Cryptoxanthin. Reaction R07558. No gene is listed for this step.
4) beta-Cryptoxanthin => Zeaxanthin. Reaction R07559. No gene is listed for this step.

## Further reactions
3-Oxopropanoate <=> 3-Hydroxypropanoate. 3-Hydroxypropanoate + NADP+ <=> 3-Oxopropanoate + NADPH + H+ (R09289, EC 1.1.1.-). Catalysed by 3-hydroxy acid dehydrogenase / malonic semialdehyde reductase: CE143_11420.
3-Hydroxypropionyl-CoA <=> Propenoyl-CoA. 3-Hydroxypropionyl-CoA <=> Propenoyl-CoA + H2O (R03045, EC 4.2.1.17). Catalysed by 3-hydroxyacyl-CoA dehydrogenase / enoyl-CoA hydratase / 3-hydroxybutyryl-CoA epimerase: fadJ; 3-hydroxyacyl-CoA dehydrogenase / enoyl-CoA hydratase / 3-hydroxybutyryl-CoA epimerase / enoyl-CoA isomerase: CE143_22355.
Propenoyl-CoA <=> Propanoyl-CoA. Propanoyl-CoA + NADP+ <=> Propenoyl-CoA + NADPH + H+ (R00919, EC 1.3.1.-). Catalysed by acrylyl-CoA reductase (NADPH): CE143_20750.
Propanoyl-CoA <=> (S)-Methylmalonyl-CoA. ATP + Propanoyl-CoA + HCO3- <=> ADP + Orthophosphate + (S)-Methylmalonyl-CoA (R01859, EC 6.4.1.3). Catalysed by acetyl-CoA/propionyl-CoA/long-chain acyl-CoA carboxylase, biotin carboxylase, biotin carboxyl carrier protein: CE143_02790.
7,9,12-Octaketide intermediate 1 <=> 7,9,12-Octaketide intermediate 2. 7,9,12-Octaketide intermediate 1 + NADPH + H+ <=> 7,9,12-Octaketide intermediate 2 + NADP+ (R09262, EC 1.1.1.-). Catalysed by ketoreductase: CE143_21850.
18-Carbamoyl-3,5,7,9,11,13,15,17-octaoxooctadecanoyl-[acp] <=> C-9 Reduced nonaketamide. 18-Carbamoyl-3,5,7,9,11,13,15,17-octaoxooctadecanoyl-[acp] + NADPH + H+ <=> C-9 Reduced nonaketamide + NADP+ (R06642, EC 1.1.1.-). Catalysed by ketoreductase: CE143_21850.
7,9,12-Decaketide intermediate 1 <=> 7,9,12-Decaketide intermediate 2. 7,9,12-Decaketide intermediate 1 + NADPH + H+ <=> 7,9,12-Decaketide intermediate 2 + NADP+ (R09263, EC 1.1.1.-). Catalysed by ketoreductase: CE143_21850.
2-Hydroxymuconate <=> gamma-Oxalocrotonate (R03966, EC 5.3.2.6). Catalysed by 4-oxalocrotonate tautomerase: CE143_01445.
2-Hydroxy-5-methyl-cis,cis-muconate <=> 2-Oxo-5-methyl-cis-muconate (R05389, EC 5.3.2.6). Catalysed by 4-oxalocrotonate tautomerase: CE143_01445.
2-Hydroxy-cis-hex-2,4-dienoate <=> 4-Hydroxy-2-oxohexanoic acid. 2-Hydroxy-cis-hex-2,4-dienoate + H2O <=> 4-Hydroxy-2-oxohexanoic acid (R05864, EC 4.2.1.132). Catalysed by 2-oxopent-4-enoate/cis-2-oxohex-4-enoate hydratase: CE143_11265.
3-Oxo-OPC8-CoA <=> OPC6-CoA. OPC6-CoA + Acetyl-CoA <=> CoA + 3-Oxo-OPC8-CoA (R07891, EC 2.3.1.16). Catalysed by acetyl-CoA acyltransferase: CE143_16545, CE143_22360.
3-Oxo-OPC6-CoA <=> OPC4-CoA. OPC4-CoA + Acetyl-CoA <=> CoA + 3-Oxo-OPC6-CoA (R07895, EC 2.3.1.16). Catalysed by acetyl-CoA acyltransferase: CE143_16545, CE143_22360.
3-Oxo-OPC4-CoA <=> (+)-7-Isojasmonic acid CoA. (+)-7-Isojasmonic acid CoA + Acetyl-CoA <=> CoA + 3-Oxo-OPC4-CoA (R07899, EC 2.3.1.16). Catalysed by acetyl-CoA acyltransferase: CE143_16545, CE143_22360.
L-Phenylalanine <=> trans-Cinnamate. L-Phenylalanine <=> trans-Cinnamate + Ammonia (R00697, EC 4.3.1.24). Catalysed by phenylalanine ammonia-lyase: CE143_11425.
2-Oxoglutarate <=> L-Glutamate. L-Glutamate + NADP+ + H2O <=> 2-Oxoglutarate + Ammonia + NADPH + H+ (R00248, EC 1.4.1.13, 1.4.1.4). Catalysed by glutamate dehydrogenase (NADP+): CE143_00600; glutamate synthase (NADPH) large chain: CE143_20525; glutamate synthase (NADPH) small chain: CE143_20530.
5'-Methylthioadenosine <=> 5-Methylthio-D-ribose. 5'-Methylthioadenosine + H2O <=> Adenine + 5-Methylthio-D-ribose (R01401, EC 3.2.2.9). Catalysed by adenosylhomocysteine nucleosidase: mtnN.
5'-Methylthioadenosine <=> S-Methyl-5-thio-D-ribose 1-phosphate. 5'-Methylthioadenosine + Orthophosphate <=> Adenine + S-Methyl-5-thio-D-ribose 1-phosphate (R01402, EC 2.4.2.28). Catalysed by purine-nucleoside/S-methyl-5'-thioadenosine phosphorylase / adenosine deaminase: CE143_06365.
4-Methylthio-2-oxobutanoic acid <=> L-Methionine. 4-Methylthio-2-oxobutanoic acid + L-Glutamate <=> L-Methionine + 2-Oxoglutarate (R07396, EC 2.6.1.57). Catalysed by aromatic-amino-acid transaminase: CE143_02590.
(S)-3-Hydroxy-3-methylglutaryl-CoA <=> (R)-Mevalonate. (R)-Mevalonate + CoA + 2 NADP+ <=> (S)-3-Hydroxy-3-methylglutaryl-CoA + 2 NADPH + 2 H+ (R02082, EC 1.1.1.34). Catalysed by hydroxymethylglutaryl-CoA reductase (NADPH): CE143_22745.
trans-Anhydromevalonate 5-phosphate <=> Isopentenyl phosphate. trans-Anhydromevalonate 5-phosphate <=> Isopentenyl phosphate + CO2 (R12895, EC 4.1.1.126). Catalysed by flavin prenyltransferase: CE143_16310.
5-Oxopentanoate <=> Glutarate. 5-Oxopentanoate + NAD+ + H2O <=> Glutarate + NADH + H+ (R02401, EC 1.2.1.20). Catalysed by succinate-semialdehyde dehydrogenase / glutarate-semialdehyde dehydrogenase: gabD.
(R)-2-Hydroxyglutarate <=> 2-Oxoglutarate (R13036, EC 1.1.-.-). Catalysed by (R)-2-hydroxyglutarate dehydrogenase: CE143_13345.
Hydroxypyruvate <=> D-Glycerate. D-Glycerate + NAD+ <=> Hydroxypyruvate + NADH + H+ (R01388, EC 1.1.1.81). Catalysed by glyoxylate/hydroxypyruvate reductase: CE143_10690.
D-Glycerate <=> 2-Phospho-D-glycerate. D-Glycerate + ATP <=> 2-Phospho-D-glycerate + ADP (R08572, EC 2.7.1.165). Catalysed by glycerate 2-kinase: CE143_20865.
2-Phosphoglycolate <=> Glycolate. 2-Phosphoglycolate + H2O <=> Glycolate + Orthophosphate (R01334, EC 3.1.3.18). Catalysed by phosphoglycolate phosphatase: CE143_00395.
Hydroxypyruvate <=> D-Glycerate. D-Glycerate + NADP+ <=> Hydroxypyruvate + NADPH + H+ (R01392, EC 1.1.1.79, 1.1.1.81). Catalysed by glyoxylate/hydroxypyruvate reductase: CE143_10690.
Uridine <=> alpha-D-Ribose 1-phosphate. Uridine + Orthophosphate <=> Uracil + alpha-D-Ribose 1-phosphate (R01876, EC 2.4.2.3). Catalysed by uridine phosphorylase: CE143_22430.
D-Ribulose 1-phosphate <=> Glycerone phosphate. D-Ribulose 1-phosphate <=> Glycerone phosphate + Glycolaldehyde (R12696, EC 4.1.2.17). Catalysed by L-fuculose-phosphate aldolase: fucA (CE143_20945).
Xylitol <=> D-Xylulose. Xylitol + NAD+ <=> D-Xylulose + NADH + H+ (R01896, EC 1.1.1.14, 1.1.1.9). Catalysed by L-iditol 2-dehydrogenase: CE143_02240; D-xylulose reductase: CE143_10005.
D-Xylulose <=> D-Xylulose 5-phosphate. ATP + D-Xylulose <=> ADP + D-Xylulose 5-phosphate (R01639, EC 2.7.1.17). Catalysed by xylulokinase: xylB (CE143_10000).
5-Carboxy-2-pentenoyl-CoA <=> (3S)-3-Hydroxyadipyl-CoA. 5-Carboxy-2-pentenoyl-CoA + H2O <=> (3S)-3-Hydroxyadipyl-CoA (R06942, EC 4.2.1.17). Catalysed by 3-hydroxyacyl-CoA dehydrogenase / enoyl-CoA hydratase / 3-hydroxybutyryl-CoA epimerase: fadJ; 3-hydroxyacyl-CoA dehydrogenase / enoyl-CoA hydratase / 3-hydroxybutyryl-CoA epimerase / enoyl-CoA isomerase: CE143_22355.
(3S)-3-Hydroxyadipyl-CoA <=> 3-Oxoadipyl-CoA. (3S)-3-Hydroxyadipyl-CoA + NAD+ <=> 3-Oxoadipyl-CoA + NADH + H+ (R06941, EC 1.1.1.157, 1.1.1.35). Catalysed by 3-hydroxybutyryl-CoA dehydrogenase: CE143_21680; 3-hydroxyacyl-CoA dehydrogenase / enoyl-CoA hydratase / 3-hydroxybutyryl-CoA epimerase: fadJ; 3-hydroxyacyl-CoA dehydrogenase / enoyl-CoA hydratase / 3-hydroxybutyryl-CoA epimerase / enoyl-CoA isomerase: CE143_22355.
3-Oxoadipyl-CoA <=> Succinyl-CoA. Succinyl-CoA + Acetyl-CoA <=> CoA + 3-Oxoadipyl-CoA (R00829, EC 2.3.1.16). Catalysed by acetyl-CoA acyltransferase: CE143_16545, CE143_22360.
Coproporphyrin III <=> Fe-coproporphyrin III. Fe-coproporphyrin III + 2 H+ <=> Coproporphyrin III + Fe2+ (R11329, EC 4.99.1.9). Catalysed by protoporphyrin/coproporphyrin ferrochelatase: CE143_19135.
L-Tryptophan <=> L-Formylkynurenine. L-Tryptophan + Oxygen <=> L-Formylkynurenine (R00678, EC 1.13.11.11). Catalysed by tryptophan 2,3-dioxygenase: CE143_07290.
Glycine <=> Iminoglycine. Glycine + Oxygen <=> Iminoglycine + Hydrogen peroxide (R07463, EC 1.4.3.19). Catalysed by glycine oxidase: CE143_18080.
L-Leucine <=> 4-Methyl-2-oxopentanoate. L-Leucine + 2-Oxoglutarate <=> 4-Methyl-2-oxopentanoate + L-Glutamate (R01090, EC 2.6.1.42). Catalysed by branched-chain amino acid aminotransferase: ilvE, CE143_15560, CE143_23710.
4-Methyl-2-oxopentanoate + Thiamin diphosphate <=> 3-Methyl-1-hydroxybutyl-ThPP + CO2 (R07601, EC 1.2.4.4). Catalysed by 2-oxoisovalerate dehydrogenase E1 component: CE143_09550, CE143_14245.
3-Methyl-1-hydroxybutyl-ThPP + Enzyme N6-(lipoyl)lysine <=> [Dihydrolipoyllysine-residue (2-methylpropanoyl)transferase] S-(3-methylbutanoyl)dihydrolipoyllysine + Thiamin diphosphate (R07602, EC 1.2.4.4). Catalysed by 2-oxoisovalerate dehydrogenase E1 component: CE143_09550, CE143_14245.
D-Fructose 6-phosphate <=> D-Mannose 6-phosphate. D-Mannose 6-phosphate <=> D-Fructose 6-phosphate (R00772, EC 5.3.1.8). Catalysed by mannose-6-phosphate isomerase: CE143_12140.
Oxaloacetate <=> L-Aspartate. L-Aspartate + 2-Oxoglutarate <=> Oxaloacetate + L-Glutamate (R00355, EC 2.6.1.1). Catalysed by aspartate aminotransferase: CE143_08880.
Pyruvate <=> L-Alanine. L-Alanine + 2-Oxoglutarate <=> Pyruvate + L-Glutamate (R00258, EC 2.6.1.2). Catalysed by alanine-synthesizing transaminase: CE143_15845.
N-Acetyl-L-citrulline <=> L-Citrulline. N-Acetyl-L-citrulline + H2O <=> Acetate + L-Citrulline (R09107, EC 3.5.1.16). Catalysed by acetylornithine deacetylase: CE143_24110.
Anthraniloyl-CoA <=> 2-Methylquinolin-4-ol. Anthraniloyl-CoA + 2 Malonyl-CoA <=> 2-Methylquinolin-4-ol + 3 CO2 + 3 CoA (R12049, EC 2.3.1.-). Catalysed by acyl carrier protein: CE143_10585, acpP (CE143_11175), CE143_11340, CE143_14465, CE143_23670.
Indoleglycerol phosphate <=> Indole. Indoleglycerol phosphate <=> Indole + D-Glyceraldehyde 3-phosphate (R02340, EC 4.2.1.20). Catalysed by tryptophan synthase alpha chain: CE143_12525; tryptophan synthase beta chain: trpB.
Acetate <=> Acetyl-CoA. ATP + Acetate + CoA <=> AMP + Diphosphate + Acetyl-CoA (R00235, EC 6.2.1.1). Catalysed by acetyl-CoA synthetase: acs (CE143_00340).
5,10-Methylenetetrahydrofolate <=> 5-Methyltetrahydrofolate. 5-Methyltetrahydrofolate + NAD+ <=> 5,10-Methylenetetrahydrofolate + NADH + H+ (R07168, EC 1.5.1.54). Catalysed by methylenetetrahydrofolate reductase (NADH): metF (CE143_24150).
L-4-Hydroxyphenylglycine + L-Arginine + L-Serine <=> Nocardicin G. 5 ATP + 3 L-4-Hydroxyphenylglycine + L-Arginine + L-Serine + H2O <=> 5 AMP + 5 Diphosphate + Nocardicin G + L-4-Hydroxyphenylglycyl-L-arginine (R10880). Catalysed by MbtH protein: CE143_06075, CE143_06085.
Thiamin monophosphate <=> Thiamine. Thiamin monophosphate + H2O <=> Thiamine + Orthophosphate (R02135, EC 3.1.3.1, 3.1.3.100). Catalysed by alkaline phosphatase: CE143_02980; ribosome biogenesis GTPase / thiamine phosphate phosphatase: CE143_23200.
UDP-N-acetyl-alpha-D-glucosamine <=> UDP-2-acetamido-4-dehydro-2,6-dideoxyglucose. UDP-N-acetyl-alpha-D-glucosamine <=> UDP-2-acetamido-4-dehydro-2,6-dideoxyglucose + H2O (R10266, EC 4.2.1.135). Catalysed by UDP-N-acetylglucosamine 4,6-dehydratase: CE143_24645.
2-trans,6-trans-Farnesal <=> Farnesoic acid. 2-trans,6-trans-Farnesal + NAD+ + H2O <=> Farnesoic acid + NADH + H+ (R08146, EC 1.2.1.3). Catalysed by aldehyde dehydrogenase (NAD+): CE143_18655.
L-Threonine <=> 2-Oxobutanoate. L-Threonine <=> 2-Oxobutanoate + Ammonia (R00996, EC 4.3.1.19). Catalysed by threonine dehydratase: ilvA (CE143_23700).
(Gal)1 (GlcNAc)2 (S)1 <=> (Gal)1 (GlcNAc)1 (S)1. G13074 + H2O <=> G01391 + N-Acetyl-D-glucosamine (R07809, EC 3.2.1.52). Catalysed by hexosaminidase: CE143_06695.
(Gal)1 (GlcNAc)2 (S)2 <=> (Gal)1 (GlcNAc)1 (S)1. G13073 + H2O <=> G01391 + N-Acetyl-D-glucosamine 6-sulfate (R07810, EC 3.2.1.52). Catalysed by hexosaminidase: CE143_06695.
7,8-Dihydroneopterin 3'-triphosphate <=> 6-Pyruvoyltetrahydropterin. 7,8-Dihydroneopterin 3'-triphosphate <=> 6-Pyruvoyltetrahydropterin + Triphosphate (R04286, EC 4.2.3.12). Catalysed by 6-pyruvoyltetrahydropterin/6-carboxytetrahydropterin synthase: queD, CE143_14240.
Very-long-chain acyl-CoA <=> Very-long-chain alpha-carboxyacyl-CoA. ATP + Very-long-chain acyl-CoA + HCO3- <=> ADP + Orthophosphate + Very-long-chain alpha-carboxyacyl-CoA (R13256, EC 6.4.1.-). Catalysed by acetyl-CoA/propionyl-CoA/long-chain acyl-CoA carboxylase, biotin carboxylase, biotin carboxyl carrier protein: CE143_02790.
(2R)-3-Sulfolactate <=> 3-Sulfopyruvate. (2R)-3-Sulfolactate + NAD+ <=> 3-Sulfopyruvate + NADH + H+ (R07136, EC 1.1.1.37). Catalysed by malate dehydrogenase: CE143_22940.
L-Arginine <=> L-Ornithine + Urea. L-Arginine + H2O <=> L-Ornithine + Urea (R00551, EC 3.5.3.1). Catalysed by arginase: CE143_02180.
L-Aspartate 4-semialdehyde <=> L-2,4-Diaminobutanoate. L-Glutamate + L-Aspartate 4-semialdehyde <=> 2-Oxoglutarate + L-2,4-Diaminobutanoate (R06977, EC 2.6.1.76). Catalysed by diaminobutyrate-2-oxoglutarate transaminase: CE143_13430.
3-Oxopropanoate <=> Acetyl-CoA. 3-Oxopropanoate + CoA + NAD+ <=> Acetyl-CoA + CO2 + NADH + H+ (R00705, EC 1.2.1.18, 1.2.1.27). Catalysed by malonate-semialdehyde dehydrogenase (acetylating) / methylmalonate-semialdehyde dehydrogenase: mmsA (CE143_09330).
3-Oxopropanoate <=> Acetyl-CoA. 3-Oxopropanoate + CoA + NADP+ <=> Acetyl-CoA + CO2 + NADPH + H+ (R00706, EC 1.2.1.18). Catalysed by malonate-semialdehyde dehydrogenase (acetylating) / methylmalonate-semialdehyde dehydrogenase: mmsA.
O-Phospho-L-homoserine <=> L-Threonine. O-Phospho-L-homoserine + H2O <=> L-Threonine + Orthophosphate (R01466, EC 4.2.3.1). Catalysed by threonine synthase: CE143_03285.
Reduced FMN <=> FMN. Reduced FMN + NAD+ <=> FMN + NADH + H+ (R05705, EC 1.5.1.36, 1.5.1.41). Catalysed by flavin reductase (NADH): hpaC (CE143_05205); NAD(P)H-flavin reductase: CE143_22365.
Ascorbate <=> L-Ascorbate 6-phosphate. Protein N(pi)-phospho-L-histidine + Ascorbate <=> Protein histidine + L-Ascorbate 6-phosphate (R07671, EC 2.7.1.194). Catalysed by ascorbate PTS system EIIA or EIIAB component: cmtB (CE143_10080); ascorbate PTS system EIIB component: CE143_10085; ascorbate PTS system EIIC component: CE143_10090.
D-Galacturonate <=> D-Tagaturonate (R01983, EC 5.3.1.12). Catalysed by glucuronate isomerase: CE143_00750.
Uracil <=> (Z)-3-Ureidoacrylate peracid. Uracil + Reduced FMN + Oxygen <=> (Z)-3-Ureidoacrylate peracid + FMN (R09936, EC 1.14.99.46). Catalysed by pyrimidine oxygenase: CE143_19040.
L-Serine <=> Pyruvate. L-Serine <=> Pyruvate + Ammonia (R00220, EC 4.3.1.17, 4.3.1.19). Catalysed by L-serine dehydratase: CE143_13740; threonine dehydratase: ilvA.
3-Aminopropanal <=> beta-Alanine. 3-Aminopropanal + NAD+ + H2O <=> beta-Alanine + NADH + H+ (R00904, EC 1.2.1.3). Catalysed by aldehyde dehydrogenase (NAD+): CE143_18655.
8-Amino-7-(carboxyamino)nonanoate <=> Dethiobiotin. 8-Amino-7-(carboxyamino)nonanoate + ATP <=> Dethiobiotin + ADP + Orthophosphate (R12934, EC 6.3.3.3). Catalysed by dethiobiotin synthetase: CE143_07685, CE143_11390.
Decaprenol phosphate + UDP-N-acetyl-D-glucosamine <=> GlcNAc-pyrophosphoryldecaprenol. UDP-N-acetyl-D-glucosamine + Decaprenol phosphate <=> UMP + GlcNAc-pyrophosphoryldecaprenol (R12075, EC 2.7.8.35). Catalysed by UDP-GlcNAc:undecaprenyl-phosphate/decaprenyl-phosphate GlcNAc-1-phosphate transferase: CE143_23605.
S-Adenosyl-L-methionine <=> S-Adenosyl-L-homocysteine. S-Adenosyl-L-methionine + DNA cytosine <=> S-Adenosyl-L-homocysteine + 5-Methylcytosine in DNA (R04858, EC 2.1.1.37). Catalysed by DNA (cytosine-5)-methyltransferase 1: CE143_22495, CE143_22560, CE143_24520.
1D-myo-Inositol 3-phosphate <=> myo-Inositol. 1D-myo-Inositol 3-phosphate + H2O <=> myo-Inositol + Orthophosphate (R01187, EC 3.1.3.25). Catalysed by myo-inositol-1(or 4)-monophosphatase: CE143_16930.
N4-Acetylaminobutanal <=> 4-Acetamidobutanoate. N4-Acetylaminobutanal + NAD+ + H2O <=> 4-Acetamidobutanoate + NADH + H+ (R05050, EC 1.2.1.3). Catalysed by aldehyde dehydrogenase (NAD+): CE143_18655.
gamma-L-Glutamylputrescine <=> gamma-Glutamyl-gamma-aminobutyraldehyde. gamma-L-Glutamylputrescine + H2O + Oxygen <=> gamma-Glutamyl-gamma-aminobutyraldehyde + Ammonia + Hydrogen peroxide (R07415, EC 1.4.3.-). Catalysed by gamma-glutamylputrescine oxidase: CE143_02885, CE143_12055.
L-Arginine <=> Guanidinoacetate. L-Arginine + Glycine <=> L-Ornithine + Guanidinoacetate (R00565, EC 2.1.4.1). Catalysed by glycine amidinotransferase: CE143_00660.
(S)-Malate <=> Pyruvate + CO2. (S)-Malate + NADP+ <=> Pyruvate + CO2 + NADPH + H+ (R00216, EC 1.1.1.40). Catalysed by malate dehydrogenase (oxaloacetate-decarboxylating)(NADP+): CE143_13830.
sn-Glycerol 3-phosphate <=> 1-Acyl-sn-glycerol 3-phosphate. sn-Glycerol 3-phosphate + Acyl-CoA <=> 1-Acyl-sn-glycerol 3-phosphate + CoA (R00851, EC 2.3.1.15). Catalysed by glycerol-3-phosphate O-acyltransferase: CE143_02490.
1-Acyl-sn-glycerol 3-phosphate <=> Phosphatidate. Phosphatidate + CoA <=> 1-Acyl-sn-glycerol 3-phosphate + Acyl-CoA (R02241, EC 2.3.1.51). Catalysed by 1-acyl-sn-glycerol-3-phosphate acyltransferase: CE143_19805.
(S)-1-Pyrroline-5-carboxylate <=> L-Proline. L-Proline + NAD+ <=> (S)-1-Pyrroline-5-carboxylate + NADH + H+ (R01248, EC 1.5.1.2). Catalysed by pyrroline-5-carboxylate reductase: CE143_05870.
delta-Carotene <=> alpha-Carotene (R06962, EC 5.5.1.19). Catalysed by lycopene beta-cyclase: crtY.
3-(Methylthio)propanoate <=> 3-(Methylthio)propanoyl-CoA. ATP + 3-(Methylthio)propanoate + CoA <=> AMP + Diphosphate + 3-(Methylthio)propanoyl-CoA (R10820, EC 6.2.1.44). Catalysed by 3-(methylthio)propionyl---CoA ligase: CE143_16150.
1,6-Anhydro-N-acetyl-beta-muramate <=> N-Acetylmuramic acid 6-phosphate. ATP + 1,6-Anhydro-N-acetyl-beta-muramate + H2O <=> ADP + N-Acetylmuramic acid 6-phosphate (R12755, EC 2.7.1.170). Catalysed by anhydro-N-acetylmuramic acid kinase: CE143_13190.
Prephenate <=> L-Arogenate. Oxaloacetate + L-Arogenate <=> L-Aspartate + Prephenate (R01731, EC 2.6.1.57). Catalysed by aromatic-amino-acid transaminase: CE143_02590.
L-Arogenate <=> L-Phenylalanine. L-Arogenate <=> L-Phenylalanine + H2O + CO2 (R00691, EC 4.2.1.51). Catalysed by chorismate mutase / prephenate dehydratase: CE143_06345.
2-Amino-4,5-dihydroxy-6-oxo-7-(phosphooxy)heptanoate <=> 3-Amino-4-hydroxybenzoate. 2-Amino-4,5-dihydroxy-6-oxo-7-(phosphooxy)heptanoate <=> 3-Amino-4-hydroxybenzoate + Orthophosphate + 2 H2O (R10469, EC 4.1.99.20). Catalysed by 3-amino-4-hydroxybenzoic acid synthase: CE143_03085.
Betaine aldehyde <=> Betaine. Betaine aldehyde + NAD+ + H2O <=> Betaine + NADH + 2 H+ (R02565, EC 1.2.1.8). Catalysed by betaine-aldehyde dehydrogenase: CE143_12080.
Betaine aldehyde <=> Betaine. Betaine aldehyde + NADP+ + H2O <=> Betaine + NADPH + 2 H+ (R02566, EC 1.2.1.8). Catalysed by betaine-aldehyde dehydrogenase: CE143_12080.
UDP-glucuronate <=> UDP-D-galacturonate (R01385, EC 5.1.3.6). Catalysed by UDP-glucuronate 4-epimerase: CE143_12640.
Hexadecanoic acid <=> Palmitoyl-CoA. ATP + Hexadecanoic acid + CoA <=> AMP + Palmitoyl-CoA + Diphosphate (R01280, EC 6.2.1.3). Catalysed by long-chain-fatty-acid---CoA ligase: CE143_10990, CE143_18530.
Ubiquinone + NADH + H+ => Ubiquinol + NAD+. Ubiquinone + NADH + H+ + 4 H+ <=> Ubiquinol + NAD+ + 4 H+ (R11945, EC 7.1.1.2). Catalysed by NADH-quinone oxidoreductase subunit A: CE143_15835; NADH-quinone oxidoreductase subunit B: CE143_15830; NADH-quinone oxidoreductase subunit E: CE143_15820; NADH-quinone oxidoreductase subunit F: CE143_15815; NADH-quinone oxidoreductase subunit G: CE143_15810; NADH-quinone oxidoreductase subunit H: CE143_15805; NADH-quinone oxidoreductase subunit I: CE143_15800; NADH-quinone oxidoreductase subunit J: CE143_15795; NADH-quinone oxidoreductase subunit K: CE143_15790; NADH-quinone oxidoreductase subunit L: CE143_15785; NADH-quinone oxidoreductase subunit M: CE143_15780; NADH-quinone oxidoreductase subunit N: CE143_15775; NADH-quinone oxidoreductase subunit C/D: CE143_15825.
D-Ribose 5-phosphate <=> 5-Phospho-alpha-D-ribose 1-diphosphate. ATP + D-Ribose 5-phosphate <=> AMP + 5-Phospho-alpha-D-ribose 1-diphosphate (R01049, EC 2.7.6.1). Catalysed by ribose-phosphate pyrophosphokinase: CE143_10535.
2-Oxoadipate <=> Glutaryl-CoA. 2-Oxoadipate + CoA + NAD+ <=> Glutaryl-CoA + CO2 + NADH + H+ (R01933, EC 1.2.1.-). Catalysed by dihydrolipoyl dehydrogenase: lpdA; 2-oxoglutarate dehydrogenase E2 component (dihydrolipoamide succinyltransferase): CE143_07265.
Cadaverine <=> N-Hydroxycadaverine. Cadaverine + FADH2 + Oxygen <=> N-Hydroxycadaverine + FAD + H2O (R13598, EC 1.14.13.-). Catalysed by putrescine/cadaverine/1,3-diaminopropane N-hydroxylase: CE143_23425.
Malonyl-[acyl-carrier protein] + Hexadecanoyl-[acp] <=> 3-Oxostearoyl-[acp]. Hexadecanoyl-[acp] + Malonyl-[acyl-carrier protein] <=> 3-Oxostearoyl-[acp] + Acyl-carrier protein + CO2 (R07762, EC 2.3.1.179, 2.3.1.41). Catalysed by 3-oxoacyl-[acyl-carrier-protein] synthase I: CE143_16400; 3-oxoacyl-[acyl-carrier-protein] synthase II: CE143_10600, CE143_11330, fabF, CE143_21830, CE143_23675.
3-Oxostearoyl-[acp] <=> (3R)-3-Hydroxyoctadecanoyl-[acyl-carrier protein]. 3-Oxostearoyl-[acp] + NADPH + H+ <=> (3R)-3-Hydroxyoctadecanoyl-[acyl-carrier protein] + NADP+ (R07763, EC 1.1.1.100). Catalysed by 3-oxoacyl-[acyl-carrier protein] reductase: CE143_07935, CE143_10580, fabG, CE143_23685.
(3R)-3-Hydroxyoctadecanoyl-[acyl-carrier protein] <=> (2E)-Octadecenoyl-[acp]. (3R)-3-Hydroxyoctadecanoyl-[acyl-carrier protein] <=> (2E)-Octadecenoyl-[acp] + H2O (R07764, EC 2.3.1.-, 4.2.1.-). Catalysed by 3-hydroxyacyl-[acyl-carrier-protein] dehydratase: fabZ, CE143_10595.
(2E)-Octadecenoyl-[acp] <=> Octadecanoyl-[acyl-carrier protein]. (2E)-Octadecenoyl-[acp] + NADH + H+ <=> Octadecanoyl-[acyl-carrier protein] + NAD+ (R07765, EC 1.3.1.9). Catalysed by enoyl-[acyl-carrier protein] reductase I: CE143_13160.
Retinol <=> Retinal. Retinol + NAD+ <=> Retinal + NADH + H+ (R02124, EC 1.1.1.1). Catalysed by S-(hydroxymethyl)glutathione dehydrogenase / alcohol dehydrogenase: CE143_02695.
CoA <=> Acyl-carrier protein. CoA + Apo-[acyl-carrier protein] <=> Adenosine 3',5'-bisphosphate + Acyl-carrier protein (R01625, EC 2.7.8.7, 2.7.8.-). Catalysed by holo-[acyl-carrier protein] synthase: acpS (CE143_17180); enterobactin synthetase component D / holo-[acyl-carrier protein] synthase: CE143_05355; 4'-phosphopantetheinyl transferase: CE143_21845.
Acyl-carrier protein <=> Pantetheine 4'-phosphate. Acyl-carrier protein + H2O <=> Pantetheine 4'-phosphate + Apo-[acyl-carrier protein] (R01623, EC 3.1.4.14). Catalysed by acyl carrier protein phosphodiesterase: CE143_19475.
Pantetheine 4'-phosphate <=> Dephospho-CoA. Dephospho-CoA + H2O <=> Pantetheine 4'-phosphate + AMP (R03036, EC 3.6.1.9). Catalysed by nucleoside triphosphate diphosphatase: CE143_04835.
Butanoyl-CoA <=> Acetoacetyl-CoA. Butanoyl-CoA + Acetoacetate <=> Butanoic acid + Acetoacetyl-CoA (R01365, EC 2.8.3.9). Catalysed by acetate CoA/acetoacetate CoA-transferase alpha subunit: CE143_18950; acetate CoA/acetoacetate CoA-transferase beta subunit: CE143_18955.
Acetoacetyl-CoA <=> Acetoacetate. Acetoacetyl-CoA + Acetate <=> Acetoacetate + Acetyl-CoA (R01359, EC 2.8.3.8). Catalysed by acetate CoA/acetoacetate CoA-transferase alpha subunit: CE143_18950; acetate CoA/acetoacetate CoA-transferase beta subunit: CE143_18955.
Acetoacetyl-CoA <=> (S)-3-Hydroxybutanoyl-CoA. (S)-3-Hydroxybutanoyl-CoA + NADP+ <=> Acetoacetyl-CoA + NADPH + H+ (R01976, EC 1.1.1.157). Catalysed by 3-hydroxybutyryl-CoA dehydrogenase: CE143_21680.
(S)-3-Hydroxybutanoyl-CoA <=> (R)-3-Hydroxybutanoyl-CoA (R03276, EC 5.1.2.3). Catalysed by 3-hydroxyacyl-CoA dehydrogenase / enoyl-CoA hydratase / 3-hydroxybutyryl-CoA epimerase: fadJ; 3-hydroxyacyl-CoA dehydrogenase / enoyl-CoA hydratase / 3-hydroxybutyryl-CoA epimerase / enoyl-CoA isomerase: CE143_22355.
3-Oxopropanoate <=> beta-Alanine. L-Alanine + 3-Oxopropanoate <=> Pyruvate + beta-Alanine (R00907, EC 2.6.1.18). Catalysed by beta-alanine--pyruvate transaminase: CE143_11575.
3-Oxopropanoate <=> beta-Alanine. beta-Alanine + 2-Oxoglutarate <=> 3-Oxopropanoate + L-Glutamate (R00908, EC 2.6.1.19). Catalysed by 4-aminobutyrate aminotransferase: gabT.
Propanoyl-CoA <=> Propanoyl phosphate. Propanoyl-CoA + Orthophosphate <=> Propanoyl phosphate + CoA (R00921, EC 2.3.1.8). Catalysed by phosphate acetyltransferase: CE143_15870.
Propanoyl-CoA <=> 2-Methylacetoacetyl-CoA. Propanoyl-CoA + Acetyl-CoA <=> CoA + 2-Methylacetoacetyl-CoA (R00927, EC 2.3.1.16). Catalysed by acetyl-CoA acyltransferase: CE143_16545, CE143_22360.
Fumarate <=> L-Aspartate. L-Aspartate <=> Fumarate + Ammonia (R00490, EC 4.3.1.1). Catalysed by aspartate ammonia-lyase: aspA (CE143_21075).
L-Glutamate <=> L-Glutamine. L-Glutamine + H2O <=> L-Glutamate + Ammonia (R00256, EC 3.5.1.2, 6.3.5.5). Catalysed by glutaminase: CE143_05830; carbamoyl-phosphate synthase large subunit: carB; carbamoyl-phosphate synthase small subunit: CE143_03425.
L-Glutamate <=> D-Glutamate (R00260, EC 5.1.1.3). Catalysed by glutamate racemase: CE143_24055.
2-Oxoglutarate <=> L-Glutamate. 2 L-Glutamate + NADP+ <=> L-Glutamine + 2-Oxoglutarate + NADPH + H+ (R00114, EC 1.4.1.13). Catalysed by glutamate synthase (NADPH) large chain: CE143_20525; glutamate synthase (NADPH) small chain: CE143_20530.
L-Glutamate <=> (S)-1-Pyrroline-5-carboxylate. (S)-1-Pyrroline-5-carboxylate + NAD+ + 2 H2O <=> L-Glutamate + NADH + H+ (R00707, EC 1.2.1.88). Catalysed by RHH-type transcriptional regulator, proline utilization regulon repressor / proline dehydrogenase / delta 1-pyrroline-5-carboxylate dehydrogenase: putA.
Glyoxylate <=> Glycolate. Glycolate + NADP+ <=> Glyoxylate + NADPH + H+ (R00465, EC 1.1.1.79). Catalysed by glyoxylate/hydroxypyruvate reductase: CE143_10690.
(4R)-4-Hydroxy-2-oxoglutarate <=> L-erythro-4-Hydroxyglutamate. L-erythro-4-Hydroxyglutamate + 2-Oxoglutarate <=> (4R)-4-Hydroxy-2-oxoglutarate + L-Glutamate (R05052, EC 2.6.1.1). Catalysed by aspartate aminotransferase: CE143_08880.
L-erythro-4-Hydroxyglutamate <=> L-1-Pyrroline-3-hydroxy-5-carboxylate. L-1-Pyrroline-3-hydroxy-5-carboxylate + NAD+ + 2 H2O <=> L-erythro-4-Hydroxyglutamate + NADH + H+ (R04444, EC 1.2.1.88). Catalysed by RHH-type transcriptional regulator, proline utilization regulon repressor / proline dehydrogenase / delta 1-pyrroline-5-carboxylate dehydrogenase: putA.
L-erythro-4-Hydroxyglutamate <=> L-1-Pyrroline-3-hydroxy-5-carboxylate. L-1-Pyrroline-3-hydroxy-5-carboxylate + NADP+ + 2 H2O <=> L-erythro-4-Hydroxyglutamate + NADPH + H+ (R04445, EC 1.2.1.88). Catalysed by RHH-type transcriptional regulator, proline utilization regulon repressor / proline dehydrogenase / delta 1-pyrroline-5-carboxylate dehydrogenase: putA.
L-erythro-4-Hydroxyglutamate <=> L-4-Hydroxyglutamate semialdehyde. L-erythro-4-Hydroxyglutamate + NADH + H+ <=> L-4-Hydroxyglutamate semialdehyde + NAD+ + H2O (R05051, EC 1.2.1.88). Catalysed by RHH-type transcriptional regulator, proline utilization regulon repressor / proline dehydrogenase / delta 1-pyrroline-5-carboxylate dehydrogenase: putA.
Pyridoxine <=> Pyridoxine phosphate. ATP + Pyridoxine <=> ADP + Pyridoxine phosphate (R01909, EC 2.7.1.35). Catalysed by pyridoxine kinase: CE143_13175.
Glycine <=> L-2-Amino-3-oxobutanoic acid. Acetyl-CoA + Glycine <=> CoA + L-2-Amino-3-oxobutanoic acid (R00371, EC 2.3.1.29). Catalysed by glycine C-acetyltransferase: kbl (CE143_24810).
L-Threonine <=> L-2-Amino-3-oxobutanoic acid. L-Threonine + NAD+ <=> L-2-Amino-3-oxobutanoic acid + NADH + H+ (R01465, EC 1.1.1.103). Catalysed by threonine 3-dehydrogenase: CE143_24805.
alpha-Aminopropiononitrile <=> Alanine. alpha-Aminopropiononitrile + 2 H2O <=> Alanine + Ammonia (R03542, EC 3.5.5.1). Catalysed by nitrilase: CE143_06145, CE143_11505, CE143_12325.
gamma-Amino-gamma-cyanobutanoate <=> Glutamate. gamma-Amino-gamma-cyanobutanoate + 2 H2O <=> Glutamate + Ammonia (R01887, EC 3.5.5.1). Catalysed by nitrilase: CE143_06145, CE143_11505, CE143_12325.
Acetate <=> Acetyl adenylate. ATP + Acetate <=> Diphosphate + Acetyl adenylate (R00316, EC 6.2.1.1). Catalysed by acetyl-CoA synthetase: acs.
Acetyl adenylate <=> Acetyl-CoA. Acetyl adenylate + CoA <=> AMP + Acetyl-CoA (R00236, EC 6.2.1.1). Catalysed by acetyl-CoA synthetase: acs.
Acetaldehyde <=> Acetate. Acetaldehyde + NAD+ + H2O <=> Acetate + NADH + H+ (R00710, EC 1.2.1.3). Catalysed by aldehyde dehydrogenase (NAD+): CE143_18655.
Acetyl phosphate <=> Acetate. Acetyl phosphate + H2O <=> Acetate + Orthophosphate (R00317, EC 3.6.1.7). Catalysed by acylphosphatase: CE143_09030.
